Organism: Escherichia coli APEC O1
Category: Metabolic
Propagated by homology from PW002105

Summary
Escherichia coli can utilize D-xylose as the sole source of carbon and energy for the cell. A low-affinity proton motive force or a high-affinity ATP-driven (ABC) transport system brings unphosphorylated D-xylose into the cell. Following entry, D-xylose is converted to D-xylulose by an isomerase and then converted to the pentose phosphate pathway intermediate, D-xylulose 5-phosphate via a kinase. D-xylulose 5-phosphate can then enter pathways of metabolism to meet the cells needs.

Pathway: Xylose Degradation I (PW354579)